SRR9222181.asm1 (Gibbons-Lab/2021_microbiome_course_data): Transport, Inner Membrane (part 1 of 2)
Organism: an organism or community that the file does not name
219 reactions and 90 genes.
The model file names no subsystems; reactions are grouped by the subsystem or pathway that their identifiers have in BiGG, VMH, KEGG or MetaCyc, so a group may be only a fragment of its pathway.

reaction | equation | compartment | EC | gene rule | PMID
12DGR120tipp: 1,2 diacylglycerol transport via flipping (periplasm to cytoplasm, n-C12:0) | 1,2-Diacyl-sn-glycerol (didodecanoyl, n-C12:0) [periplasm] → 1,2-Diacyl-sn-glycerol (didodecanoyl, n-C12:0) [cytosol] | several | - | - | -
12DGR140tipp: 1,2 diacylglycerol transport via flipping (periplasm to cytoplasm, n-C14:0) | 1,2-Diacyl-sn-glycerol (ditetradecanoyl, n-C14:0) [periplasm] → 1,2-Diacyl-sn-glycerol (ditetradecanoyl, n-C14:0) [cytosol] | several | - | - | -
12DGR141tipp: 1,2 diacylglycerol transport via flipping (periplasm to cytoplasm, n-C14:1) | 1,2-Diacyl-sn-glycerol (ditetradec-7-enoyl, n-C14:1) [periplasm] → 1,2-Diacyl-sn-glycerol (ditetradec-7-enoyl, n-C14:1) [cytosol] | several | - | - | -
12DGR160tipp: 1,2 diacylglycerol transport via flipping (periplasm to cytoplasm, n-C16:0) | 1,2-Diacyl-sn-glycerol (dihexadecanoyl, n-C16:0) [periplasm] → 1,2-Diacyl-sn-glycerol (dihexadecanoyl, n-C16:0) [cytosol] | several | - | - | -
12DGR161tipp: 1,2 diacylglycerol transport via flipping (periplasm to cytoplasm, n-C16:1) | 1,2-Diacyl-sn-glycerol (dihexadec-9-enoyl, n-C16:1) [periplasm] → 1,2-Diacyl-sn-glycerol (dihexadec-9-enoyl, n-C16:1) [cytosol] | several | - | - | -
12DGR180tipp: 1,2 diacylglycerol transport via flipping (periplasm to cytoplasm, n-C18:0) | 1,2-Diacyl-sn-glycerol (dioctadecanoyl, n-C18:0) [periplasm] → 1,2-Diacyl-sn-glycerol (dioctadecanoyl, n-C18:0) [cytosol] | several | - | - | -
12DGR181tipp: 1,2 diacylglycerol transport via flipping (periplasm to cytoplasm, n-C18:1) | 1,2-Diacyl-sn-glycerol (dioctadec-11-enoyl, n-C18:1) [periplasm] → 1,2-Diacyl-sn-glycerol (dioctadec-11-enoyl, n-C18:1) [cytosol] | several | - | - | -
25DKGLCNt2rpp: 2 5 diketo D gluconate transport via proton symport  reversible  periplasm | 2,5-diketo-D-gluconate [periplasm] + H+ [periplasm] → 2,5-diketo-D-gluconate [cytosol] + H+ [cytosol] | several | - | - | -
2AGPE120tipp: 2-Acyl-sn-glycero-3-phosphoethanolamine (n-C12:0) transporter via facilitated diffusion (periplasm) | 2-Acyl-sn-glycero-3-phosphoethanolamine (n-C12:0) [periplasm] → 2-Acyl-sn-glycero-3-phosphoethanolamine (n-C12:0) [cytosol] | several | - | k141_639_19 | -
2AGPE140tipp: 2-Acyl-sn-glycero-3-phosphoethanolamine (n-C14:0) transporter via facilitated diffusion (periplasm) | 2-Acyl-sn-glycero-3-phosphoethanolamine (n-C14:0) [periplasm] → 2-Acyl-sn-glycero-3-phosphoethanolamine (n-C14:0) [cytosol] | several | - | k141_639_19 | -
2AGPE141tipp: 2-Acyl-sn-glycero-3-phosphoethanolamine (n-C14:1) transporter via facilitated diffusion (periplasm) | 2-Acyl-sn-glycero-3-phosphoethanolamine (n-C14:1) [periplasm] → 2-Acyl-sn-glycero-3-phosphoethanolamine (n-C14:1) [cytosol] | several | - | k141_639_19 | -
2AGPE160tipp: 2-Acyl-sn-glycero-3-phosphoethanolamine (n-C16:0) transporter via facilitated diffusion (periplasm) | 2-Acyl-sn-glycero-3-phosphoethanolamine (n-C16:0) [periplasm] → 2-Acyl-sn-glycero-3-phosphoethanolamine (n-C16:0) [cytosol] | several | - | k141_639_19 | -
2AGPE161tipp: 2-Acyl-sn-glycero-3-phosphoethanolamine (n-C16:1) transporter via facilitated diffusion (periplasm) | 2-Acyl-sn-glycero-3-phosphoethanolamine (n-C16:1) [periplasm] → 2-Acyl-sn-glycero-3-phosphoethanolamine (n-C16:1) [cytosol] | several | - | k141_639_19 | -
2AGPE180tipp: 2-Acyl-sn-glycero-3-phosphoethanolamine (n-C18:0) transporter via facilitated diffusion (periplasm) | 2-Acyl-sn-glycero-3-phosphoethanolamine (n-C18:0) [periplasm] → 2-Acyl-sn-glycero-3-phosphoethanolamine (n-C18:0) [cytosol] | several | - | k141_639_19 | -
2AGPE181tipp: 2-Acyl-sn-glycero-3-phosphoethanolamine (n-C18:1) transporter via facilitated diffusion (periplasm) | 2-Acyl-sn-glycero-3-phosphoethanolamine (n-C18:1) [periplasm] → 2-Acyl-sn-glycero-3-phosphoethanolamine (n-C18:1) [cytosol] | several | - | k141_639_19 | -
2AGPG120tipp: 2-Acyl-sn-glycero-3-phosphoglycerol (n-C12:0) transporter via facilitated diffusion (periplasm) | 2-Acyl-sn-glycero-3-phosphoglycerol (n-C12:0) [periplasm] → 2-Acyl-sn-glycero-3-phosphoglycerol (n-C12:0) [cytosol] | several | - | k141_639_19 | -
2AGPG140tipp: 2-Acyl-sn-glycero-3-phosphoglycerol (n-C14:0) transporter via facilitated diffusion (periplasm) | 2-Acyl-sn-glycero-3-phosphoglycerol (n-C14:0) [periplasm] → 2-Acyl-sn-glycero-3-phosphoglycerol (n-C14:0) [cytosol] | several | - | k141_639_19 | -
2AGPG141tipp: 2-Acyl-sn-glycero-3-phosphoglycerol (n-C14:1) transporter via facilitated diffusion (periplasm) | 2-Acyl-sn-glycero-3-phosphoglycerol (n-C14:1) [periplasm] → 2-Acyl-sn-glycero-3-phosphoglycerol (n-C14:1) [cytosol] | several | - | k141_639_19 | -
2AGPG160tipp: 2-Acyl-sn-glycero-3-phosphoglycerol (n-C16:0) transporter via facilitated diffusion (periplasm) | 2-Acyl-sn-glycero-3-phosphoglycerol (n-C16:0) [periplasm] → 2-Acyl-sn-glycero-3-phosphoglycerol (n-C16:0) [cytosol] | several | - | k141_639_19 | -
2AGPG161tipp: 2-Acyl-sn-glycero-3-phosphoglycerol (n-C16:1) transporter via facilitated diffusion (periplasm) | 2-Acyl-sn-glycero-3-phosphoglycerol (n-C16:1) [periplasm] → 2-Acyl-sn-glycero-3-phosphoglycerol (n-C16:1) [cytosol] | several | - | k141_639_19 | -
2AGPG180tipp: 2-Acyl-sn-glycero-3-phosphoglycerol (n-C18:0) transporter via facilitated diffusion (periplasm) | 2-Acyl-sn-glycero-3-phosphoglycerol (n-C18:0) [periplasm] → 2-Acyl-sn-glycero-3-phosphoglycerol (n-C18:0) [cytosol] | several | - | k141_639_19 | -
2AGPG181tipp: 2-Acyl-sn-glycero-3-phosphoglycerol (n-C18:1) transporter via facilitated diffusion (periplasm) | 2-Acyl-sn-glycero-3-phosphoglycerol (n-C18:1) [periplasm] → 2-Acyl-sn-glycero-3-phosphoglycerol (n-C18:1) [cytosol] | several | - | k141_639_19 | -
ACGAptspp: N-Acetyl-D-glucosamine transport via PEP:Pyr PTS  (periplasm) | N-Acetyl-D-glucosamine [periplasm] + Phosphoenolpyruvate [cytosol] → N-Acetyl-D-glucosamine 6-phosphate [cytosol] + Pyruvate [cytosol] | several | - | k141_7_62 and k141_7_63 | -
ACONCt4pp: Citrate transport via sodium symport  periplasm | Cis-Aconitate [periplasm] + Sodium [periplasm] → Cis-Aconitate [cytosol] + Sodium [cytosol] | several | - | k141_341_8 and k141_613_12 | -
ACONCtupp: Cisaconitate transport periplasm | Cis-Aconitate [periplasm] → Cis-Aconitate [cytosol] | several | - | k141_341_8 and k141_613_12 | -
ACt5pp: Acetate transport in via proton symport | Acetate [periplasm] + 2 H+ [periplasm] → Acetate [cytosol] + 2 H+ [cytosol] | several | - | k141_251_5 | -
ADEt2rpp: Adenine transport via proton symport (reversible) (periplasm) | Adenine [periplasm] + H+ [periplasm] → Adenine [cytosol] + H+ [cytosol] | several | - | k141_118_6 | -
ALAALAabcpp: D-alanyl-D-alanine (DalaDala) transport via ABC system (periplasm) | D-Alanyl-D-alanine [periplasm] + ATP [cytosol] + H2O [cytosol] → ADP [cytosol] + D-Alanyl-D-alanine [cytosol] + H+ [cytosol] + Phosphate [cytosol] | several | - | (k141_638_3 and k141_638_6) or (k141_638_6 and k141_638_7) or (k141_638_3 and k141_638_6 and k141_638_7) or (k141_638_3 and k141_638_5 and k141_638_6 and k141_638_7) | -
ALAabcpp: L-alanine transport via ABC system (periplasm) | L-Alanine [periplasm] + ATP [cytosol] + H2O [cytosol] → ADP [cytosol] + L-Alanine [cytosol] + H+ [cytosol] + Phosphate [cytosol] | several | - | k141_493_97 or (k141_493_97 and k141_639_15) | -
ALAt4pp: L-alanine transport in via sodium symport (periplasm) | L-Alanine [periplasm] + Sodium [periplasm] → L-Alanine [cytosol] + Sodium [cytosol] | several | - | k141_790_5 | -
APCtpp: Ampicilin transport  periplasm | Ampicillin [periplasm] → Ampicillin [cytosol] | several | - | - | -
ARGAGMt7pp: Arginine/agmatine antiport (periplasm) | Agmatine [cytosol] + L-Arginine [periplasm] ⇌ Agmatine [periplasm] + L-Arginine [cytosol] | several | - | k141_722_38 | -
ARGabcpp: L-arginine transport via ABC system (periplasm) | L-Arginine [periplasm] + ATP [cytosol] + H2O [cytosol] → ADP [cytosol] + L-Arginine [cytosol] + H+ [cytosol] + Phosphate [cytosol] | several | 3.6.3.21 | k141_257_10 or k141_257_8 or k141_257_9 or (k141_257_10 and k141_257_8) or (k141_278_23 and k141_483_143) or (k141_257_10 and k141_257_21 and k141_257_8) or (k141_257_10 and k141_257_8 and k141_280_12 and k141_483_142) or (k141_493_92 and k141_7_79 and k141_7_80 and k141_7_81) | -
ASPabcpp: L-aspartate transport via ABC system (periplasm) | L-Aspartate [periplasm] + ATP [cytosol] + H2O [cytosol] → ADP [cytosol] + L-Aspartate [cytosol] + H+ [cytosol] + Phosphate [cytosol] | several | 3.6.3.21 | (k141_278_24 and k141_493_92) or (k141_278_24 and k141_493_92 and k141_7_81) or (k141_483_143 and k141_493_92 and k141_7_80) or (k141_493_92 and k141_7_79 and k141_7_80 and k141_7_81) | -
ASPtpp: L-aspartate uptake via facillitated diffusion | L-Aspartate [periplasm] ⇌ L-Aspartate [cytosol] | several | - | k141_493_29 | -
SUCASPtpp: Succinate:aspartate antiporter (periplasm) | L-Aspartate [periplasm] + Succinate [cytosol] ⇌ L-Aspartate [cytosol] + Succinate [periplasm] | several | - | k141_282_10 or k141_426_2 or k141_455_18 | -
SUCCt1pp: Succinate transport via diffusion in (periplasm) | Succinate [periplasm] ⇌ Succinate [cytosol] | several | - | k141_493_29 | -
CITt7pp: Citrate transport via succinate antiport (periplasm) | Citrate [periplasm] + Succinate [cytosol] → Citrate [cytosol] + Succinate [periplasm] | several | - | k141_483_132 | -
CITt3pp: Citrate transport out via proton antiport (periplasm) | Citrate [cytosol] + H+ [periplasm] → Citrate [periplasm] + H+ [cytosol] | several | - | - | -
CITt4pp_1: Citrate transport via sodium symport  periplasm | Citrate [periplasm] + Sodium [periplasm] → Citrate [cytosol] + Sodium [cytosol] | several | - | k141_341_8 and k141_613_12 | -
CITtupp: Citrate transport periplasm | Citrate [periplasm] → Citrate [cytosol] | several | - | k141_341_8 and k141_613_12 | -
SUCCt2_2pp: Succinate transport via proton symport (2 H) (periplasm) | 2 H+ [periplasm] + Succinate [periplasm] → 2 H+ [cytosol] + Succinate [cytosol] | several | - | k141_251_5 | -
SUCFUMtpp: Succinate:fumarate antiporter (periplasm) | Fumarate [periplasm] + Succinate [cytosol] ⇌ Fumarate [cytosol] + Succinate [periplasm] | several | - | k141_282_10 or k141_426_2 or k141_453_75 or k141_455_18 or k141_607_9 | -
FUMt1pp: Fumarate transport via diffusion in (periplasm) | Fumarate [periplasm] ⇌ Fumarate [cytosol] | several | - | k141_493_29 | -
SUCCt2_3pp: Succintate transport via proton symport (3 H) (periplasm) | 3 H+ [periplasm] + Succinate [periplasm] → 3 H+ [cytosol] + Succinate [cytosol] | several | - | k141_282_10 or k141_426_2 or k141_453_75 or k141_607_9 | -
SUCMALtpp: Succinate:malate antiporter (periplasm) | L-Malate [periplasm] + Succinate [cytosol] ⇌ L-Malate [cytosol] + Succinate [periplasm] | several | - | k141_282_10 or k141_426_2 or k141_455_18 | -
SUCTARTtpp: Succinate:D-tartrate antiporter (periplasm) | Succinate [cytosol] + D-tartrate [periplasm] ⇌ Succinate [periplasm] + D-tartrate [cytosol] | several | - | k141_282_10 | -
TARTRt7pp: Tartrate/succinate antiporter (periplasm) | Succinate [cytosol] + L-tartrate [periplasm] ⇌ Succinate [periplasm] + L-tartrate [cytosol] | several | - | k141_219_25 | -
TARTRDtpp: D Tartrate facilitated transport periplasm | D-tartrate [periplasm] ⇌ D-tartrate [cytosol] | several | - | k141_2_8 | -
ASPt2_2pp: Aspartate transport via proton symport (2 H) (periplasm) | L-Aspartate [periplasm] + 2 H+ [periplasm] → L-Aspartate [cytosol] + 2 H+ [cytosol] | several | - | k141_251_5 | -
ASPt2_3pp: L-asparate transport via proton symport (3 H) (periplasm) | L-Aspartate [periplasm] + 3 H+ [periplasm] → L-Aspartate [cytosol] + 3 H+ [cytosol] | several | - | k141_282_10 or k141_426_2 or k141_453_75 or k141_607_9 | -
ASPt2pp: L-aspartate transport in via proton symport (periplasm) | L-Aspartate [periplasm] + H+ [periplasm] → L-Aspartate [cytosol] + H+ [cytosol] | several | - | k141_251_5 or k141_779_30 | -
BCT1_syn: Bicarbonate transport via ABC system (periplasm) | ATP [cytosol] + H2O [cytosol] + Bicarbonate [periplasm] → ADP [cytosol] + H+ [cytosol] + Bicarbonate [cytosol] + Phosphate [cytosol] | several | - | k141_157_74 | -
BZt2_pp: Benzoate transport in via proton symport  2H | Benzoate [periplasm] + 2 H+ [periplasm] → Benzoate [cytosol] + 2 H+ [cytosol] | several | - | k141_251_5 | -
CA2abcpp: Calcium transport via ABC system (periplasm) | ATP [cytosol] + Calcium [periplasm] + H2O [cytosol] → ADP [cytosol] + Calcium [cytosol] + H+ [cytosol] + Phosphate [cytosol] | several | 3.6.3.8 | - | -
CGLYabcpp: L-Cysteinylglycine (Cys-Gly) transport via ABC system (periplasm) | ATP [cytosol] + Cys Gly [periplasm] + H2O [cytosol] → ADP [cytosol] + Cys Gly [cytosol] + H+ [cytosol] + Phosphate [cytosol] | several | - | k141_638_3 and k141_638_5 and k141_638_6 and k141_638_7 | -
CHLabcpp: Choline transport via ABC system (periplasm) | ATP [cytosol] + Choline [periplasm] + H2O [cytosol] → ADP [cytosol] + Choline [cytosol] + H+ [cytosol] + Phosphate [cytosol] | several | - | k141_325_12 | -
CHTBSptspp: Chitobiose transport via PEP:Pyr PTS (periplasm) | N,N'-diacetylchitobiose [periplasm] + Phosphoenolpyruvate [cytosol] → Diacetylchitobiose-6-phosphate [cytosol] + Pyruvate [cytosol] | several | - | k141_7_62 or (k141_7_62 and k141_7_63) | -
CMt2ppi: Chloramphenicol transport via diffusion  periplasm to cytosol | Chloramphenicol [periplasm] → Chloramphenicol [cytosol] | several | - | - | -
CO2tpp: CO2 transporter via diffusion (periplasm) | CO2 [periplasm] ⇌ CO2 [cytosol] | several | - | none (spontaneous) | -
CRNabcpp: L-carnitine transport via ABC system (periplasm) | ATP [cytosol] + L-Carnitine [periplasm] + H2O [cytosol] → ADP [cytosol] + L-Carnitine [cytosol] + H+ [cytosol] + Phosphate [cytosol] | several | - | k141_157_74 or k141_325_12 or k141_643_27 or k141_643_70 | -
CUabcpp: Copper transport via ABC system (periplasm) | ATP [cytosol] + Copper [periplasm] + H2O [cytosol] → ADP [cytosol] + Copper [cytosol] + H+ [cytosol] + Phosphate [cytosol] | several | 3.6.3.4 | k141_79_8 or k141_7_7 | -
Cotpp: Co transport via diffusion (periplasm to cytosol) | Carbon monoxide [periplasm] ⇌ Carbon monoxide [cytosol] | several | - | none (spontaneous) | -
DARBt3ipp: D-arabinose transport via proton antiport (periplasm) | D Arabinose [cytosol] + H+ [periplasm] → D Arabinose [periplasm] + H+ [cytosol] | several | - | k141_493_84 | -
DXYLUDtpp: 1-deoxy-d-xyluose transport | 1-deoxy-D-xylulose [periplasm] + H+ [periplasm] → 1-deoxy-D-xylulose [cytosol] + H+ [cytosol] | several | - | - | -
FACOAL50t2pp: Fatty-acid--CoA ligase (pentanoate / valerate transport via vectoral Co-A coupling) | ATP [cytosol] + Coenzyme A [cytosol] + H+ [periplasm] + Pentanoate [periplasm] → AMP [cytosol] + H+ [cytosol] + Diphosphate [cytosol] + Pentanoyl-CoA [cytosol] | several | - | k141_643_5 | -
FALDtpp: Formaldehyde transport via diffusion (periplasm) | Formaldehyde [periplasm] ⇌ Formaldehyde [cytosol] | several | - | none (spontaneous) | -
FE3Gabcpp: Iron (III) transport via ABC system (GTP) (periplasm) | Iron (Fe3+) [periplasm] + GTP [cytosol] + H2O [cytosol] → Iron (Fe3+) [cytosol] + GDP [cytosol] + H+ [cytosol] + Phosphate [cytosol] | several | - | k141_2_25 | -
FEENTER2tpp: Enterochelin transport2 via ABC system periplasm | ATP [cytosol] + Enterochelin [cytosol] + H2O [cytosol] → ADP [cytosol] + Enterochelin [periplasm] + H+ [cytosol] + Phosphate [cytosol] | several | - | k141_157_114 | -
FRUpts2pp: Fructose transport via PEP:Pyr PTS (f6p generating) (periplasm) | D-Fructose [periplasm] + Phosphoenolpyruvate [cytosol] → D-Fructose 6-phosphate [cytosol] + Pyruvate [cytosol] | several | - | k141_7_62 and k141_7_63 | -
FRUptspp: D-fructose transport via PEP:Pyr PTS (periplasm) | D-Fructose [periplasm] + Phosphoenolpyruvate [cytosol] → D-Fructose 1-phosphate [cytosol] + Pyruvate [cytosol] | several | - | k141_7_62 or (k141_7_62 and k141_7_63) | -
FUMt2_2pp: Fumarate transport via proton symport (2 H) (periplasm) | Fumarate [periplasm] + 2 H+ [periplasm] → Fumarate [cytosol] + 2 H+ [cytosol] | several | - | k141_251_5 | -
FUMt2_3pp: Fumarate transport via proton symport (3 H) (periplasm) | Fumarate [periplasm] + 3 H+ [periplasm] → Fumarate [cytosol] + 3 H+ [cytosol] | several | - | k141_282_10 or k141_426_2 or k141_453_75 or k141_455_18 or k141_607_9 | -
G3PEabcpp: Sn-glycerol-3-phosphoethanolamine transport via ABC system (periplasm) | ATP [cytosol] + Sn-Glycero-3-phosphoethanolamine [periplasm] + H2O [cytosol] → ADP [cytosol] + Sn-Glycero-3-phosphoethanolamine [cytosol] + H+ [cytosol] + Phosphate [cytosol] | several | - | k141_639_43 or k141_7_37 | -
G3PGabcpp: Sn-glycerol-3-phosphoglycerol transport via ABC system (periplasm) | ATP [cytosol] + Glycerophosphoglycerol [periplasm] + H2O [cytosol] → ADP [cytosol] + Glycerophosphoglycerol [cytosol] + H+ [cytosol] + Phosphate [cytosol] | several | - | k141_639_43 or k141_7_37 | -
GALabcpp: D-galactose transport via ABC system (periplasm) | ATP [cytosol] + D-Galactose [periplasm] + H2O [cytosol] → ADP [cytosol] + D-Galactose [cytosol] + H+ [cytosol] + Phosphate [cytosol] | several | 3.6.3.17 | k141_2_9 or k141_653_62 | -
GLCURt2rpp: D-glucuronate transport via proton symport, reversible (periplasm) | D-Glucuronate [periplasm] + H+ [periplasm] → D-Glucuronate [cytosol] + H+ [cytosol] | several | - | k141_743_10 | -
GLCabcpp: D-glucose transport via ABC system (periplasm) | ATP [cytosol] + D-Glucose [periplasm] + H2O [cytosol] → ADP [cytosol] + D-Glucose [cytosol] + H+ [cytosol] + Phosphate [cytosol] | several | 3.6.3.17 | k141_2_9 or k141_653_62 or k141_7_37 | -
GLCptspp: D-glucose transport via PEP:Pyr PTS (periplasm) | D-Glucose [periplasm] + Phosphoenolpyruvate [cytosol] → D-Glucose 6-phosphate [cytosol] + Pyruvate [cytosol] | several | - | k141_7_62 and k141_7_63 | -
GLNabcpp: L-glutamine transport via ABC system (periplasm) | ATP [cytosol] + L-Glutamine [periplasm] + H2O [cytosol] → ADP [cytosol] + L-Glutamine [cytosol] + H+ [cytosol] + Phosphate [cytosol] | several | 3.6.3.21 | (k141_278_23 and k141_483_143) or (k141_278_23 and k141_483_142 and k141_483_143) or (k141_483_142 and k141_483_143 and k141_483_144) | -
GLUABUTt7pp: 4-aminobutyrate/glutamate antiport (periplasm) | 4-Aminobutanoate [cytosol] + L-Glutamate [periplasm] ⇌ 4-Aminobutanoate [periplasm] + L-Glutamate [cytosol] | several | - | k141_220_3 | -
GLUabcpp: L-glutamate transport via ABC system (periplasm) | ATP [cytosol] + L-Glutamate [periplasm] + H2O [cytosol] → ADP [cytosol] + L-Glutamate [cytosol] + H+ [cytosol] + Phosphate [cytosol] | several | 3.6.3.21 | (k141_278_24 and k141_493_92) or (k141_278_24 and k141_493_92 and k141_7_81) or (k141_483_143 and k141_493_92 and k141_7_80) or (k141_493_92 and k141_7_79 and k141_7_80 and k141_7_81) | -
GLUt2rpp: L-glutamate transport via proton symport, reversible (periplasm) | L-Glutamate [periplasm] + H+ [periplasm] → L-Glutamate [cytosol] + H+ [cytosol] | several | - | k141_251_5 or k141_743_12 or k141_779_30 | -
GLUt4pp: Na+/glutamate symport (periplasm) | L-Glutamate [periplasm] + Sodium [periplasm] → L-Glutamate [cytosol] + Sodium [cytosol] | several | - | k141_104_23 or k141_743_12 | -
GLYC2Pabcpp: Sn-Glycerol 2-phosphate transport via ABC system (periplasm) | ATP [cytosol] + Glycerol 2-phosphate [periplasm] + H2O [cytosol] → ADP [cytosol] + Glycerol 2-phosphate [cytosol] + H+ [cytosol] + Phosphate [cytosol] | several | - | k141_7_37 | -
GLYC3Pabcpp: Sn-Glycerol 3-phosphate transport via ABC system (periplasm) | ATP [cytosol] + Glycerol 3-phosphate [periplasm] + H2O [cytosol] → ADP [cytosol] + Glycerol 3-phosphate [cytosol] + H+ [cytosol] + Phosphate [cytosol] | several | 3.6.3.20 | k141_639_43 or k141_7_37 | -
GLYCtpp: Glycerol transport via channel (periplasm) | Glycerol [cytosol] ⇌ Glycerol [periplasm] | several | - | none (spontaneous) | -
GLYt4pp: Glycine transport in via sodium symport (periplasm) | Glycine [periplasm] + Sodium [periplasm] → Glycine [cytosol] + Sodium [cytosol] | several | - | k141_790_5 | -
GSNt3pp: Guanosine transport out via proton antiport (periplasm) | Guanosine [cytosol] + H+ [periplasm] → Guanosine [periplasm] + H+ [cytosol] | several | - | k141_493_84 | -
GUAt2pp: Guanine transport in via proton symport (periplasm) | Guanine [periplasm] + H+ [periplasm] → Guanine [cytosol] + H+ [cytosol] | several | - | k141_118_6 | -
GUAtpp: Guanine transport via diffusion (periplasm) | Guanine [periplasm] ⇌ Guanine [cytosol] | several | - | k141_118_6 | -
H2Otpp: H2O transport via diffusion (periplasm) | H2O [periplasm] ⇌ H2O [cytosol] | several | - | none (spontaneous) | -
H2tpp: Hydrogen transport diffusion (periplasm) | Hydrogen [periplasm] ⇌ Hydrogen [cytosol] | several | - | (k141_157_24 and k141_497_12 and k141_497_13) (can also be spontaneous) | -
HG2tppi: Mercury  Hg2  transport via diffusion  periplasm to cytoplasm | Mercury charged 2 [periplasm] → Mercury charged 2 [cytosol] | several | - | - | -
HISabcpp: L-histidine transport via ABC system (periplasm) | ATP [cytosol] + H2O [cytosol] + L-Histidine [periplasm] → ADP [cytosol] + H+ [cytosol] + L-Histidine [cytosol] + Phosphate [cytosol] | several | 3.6.3.21 | k141_257_8 or k141_257_9 or k141_483_142 or (k141_257_9 and k141_483_142) or (k141_493_97 and k141_639_15) or (k141_493_92 and k141_7_79 and k141_7_80 and k141_7_81) | -
HXANt2pp: Hypoxanthine transport in via proton symport (periplasm) | H+ [periplasm] + Hypoxanthine [periplasm] → H+ [cytosol] + Hypoxanthine [cytosol] | several | - | k141_118_6 | -
HYXNtpp: Hypoxanthine transport (periplasm) | Hypoxanthine [periplasm] ⇌ Hypoxanthine [cytosol] | several | - | k141_118_6 | -
ICITt4pp: Citrate transport via sodium symport  periplasm | Isocitrate [periplasm] + Sodium [periplasm] → Isocitrate [cytosol] + Sodium [cytosol] | several | - | k141_341_8 and k141_613_12 | -
ICITtupp: Isocitrate transport periplasm | Isocitrate [periplasm] → Isocitrate [cytosol] | several | - | k141_341_8 and k141_613_12 | -
ILEabcpp: L-isoleucine transport via ABC system (periplasm) | ATP [cytosol] + H2O [cytosol] + L-Isoleucine [periplasm] → ADP [cytosol] + H+ [cytosol] + L-Isoleucine [cytosol] + Phosphate [cytosol] | several | - | k141_493_97 or (k141_493_92 and k141_7_79 and k141_7_80 and k141_7_81) | -
INDOLEt2pp: Indole transport via proton symport, irreversible (periplasm) | H+ [periplasm] + Indole [periplasm] → H+ [cytosol] + Indole [cytosol] | several | - | k141_282_72 or (k141_282_71 and k141_282_72) | -
INSt3pp: Inosine transport out via proton antiport (perisplasm) | H+ [periplasm] + Inosine [cytosol] → H+ [cytosol] + Inosine [periplasm] | several | - | k141_493_84 | -
LCTSt3ipp: Lactose transport via proton aniport (periplasm) | H+ [periplasm] + Lactose [cytosol] → H+ [cytosol] + Lactose [periplasm] | several | - | k141_493_84 | -
LEUabcpp: L-leucine transport via ABC system (periplasm) | ATP [cytosol] + H2O [cytosol] + L-Leucine [periplasm] → ADP [cytosol] + H+ [cytosol] + L-Leucine [cytosol] + Phosphate [cytosol] | several | - | k141_493_97 or (k141_493_97 and k141_639_15) or (k141_493_92 and k141_7_79 and k141_7_80 and k141_7_81) | -
LYSabcpp: L-lysine transport via ABC system (periplasm) | ATP [cytosol] + H2O [cytosol] + L-Lysine [periplasm] → ADP [cytosol] + H+ [cytosol] + L-Lysine [cytosol] + Phosphate [cytosol] | several | 3.6.3.21 | k141_257_10 or k141_257_8 or k141_257_9 or (k141_257_10 and k141_493_92) or (k141_278_23 and k141_483_143) or (k141_257_9 and k141_483_142 and k141_483_143) | -
MALDt2_2pp: D-Malate transport via proton symport (2 H) (periplasm) | 2 H+ [periplasm] + D-Malate [periplasm] → 2 H+ [cytosol] + D-Malate [cytosol] | several | - | k141_251_5 | -
MALTHXabcpp: Maltohexaose transport via ABC system (periplasm) | ATP [cytosol] + H2O [cytosol] + Maltohexaose [periplasm] → ADP [cytosol] + H+ [cytosol] + Maltohexaose [cytosol] + Phosphate [cytosol] | several | - | k141_639_44 or (k141_120_26 and k141_639_44) | -
MALTabcpp: Maltose transport via ABC system (periplasm) | ATP [cytosol] + H2O [cytosol] + Maltose [periplasm] → ADP [cytosol] + H+ [cytosol] + Maltose [cytosol] + Phosphate [cytosol] | several | 3.6.3.19 | k141_639_44 or (k141_120_26 and k141_639_44) | -
MALTptspp: Maltose transport via PEP:Pyr PTS (periplasm) | Maltose [periplasm] + Phosphoenolpyruvate [cytosol] → Maltose 6'-phosphate [cytosol] + Pyruvate [cytosol] | several | - | k141_7_62 and k141_7_63 | -
MALt2_2pp: Malate transport via proton symport (2 H) (periplasm) | 2 H+ [periplasm] + L-Malate [periplasm] → 2 H+ [cytosol] + L-Malate [cytosol] | several | - | k141_251_5 | -
MALt2_3pp: Malate transport via proton symport (3 H) (periplasm) | 3 H+ [periplasm] + L-Malate [periplasm] → 3 H+ [cytosol] + L-Malate [cytosol] | several | - | k141_282_10 or k141_426_2 or k141_453_75 or k141_607_9 | -
MANptspp: D-mannose transport via PEP:Pyr PTS (periplasm) | D-Mannose [periplasm] + Phosphoenolpyruvate [cytosol] → D-Mannose 6-phosphate [cytosol] + Pyruvate [cytosol] | several | - | k141_7_62 and k141_7_63 | -
METDabcpp: D-methionine transport via ABC system (periplasm) | ATP [cytosol] + H2O [cytosol] + D-Methionine [periplasm] → ADP [cytosol] + H+ [cytosol] + D-Methionine [cytosol] + Phosphate [cytosol] | several | - | (k141_643_27 and k141_643_28) or (k141_521_11 and k141_643_27 and k141_643_28) or (k141_643_27 and k141_643_28 and k141_779_14) or (k141_643_27 and k141_643_28 and k141_779_36) | -
METabcpp: L-methionine transport via ABC system (periplasm) | ATP [cytosol] + H2O [cytosol] + L-Methionine [periplasm] → ADP [cytosol] + H+ [cytosol] + L-Methionine [cytosol] + Phosphate [cytosol] | several | - | (k141_643_27 and k141_643_28) or (k141_521_11 and k141_643_27 and k141_643_28) or (k141_643_27 and k141_643_28 and k141_779_14) or (k141_643_27 and k141_643_28 and k141_779_36) or (k141_493_92 and k141_7_79 and k141_7_80 and k141_7_81) | -